Pentose and glucuronate interconversions in Bifidobacterium longum
Subsystem of Bifidobacterium_longum_subsp__infantis_ATCC_15697_=_JCM_1222_SEED_model (SysBioChalmers/nomenclature-toolbox), a genome-scale metabolic model of Bifidobacterium longum. It holds 8 reactions and 7 genes.
The model file names no subsystems; reactions are grouped by the subsystem or pathway that their identifiers have in BiGG, VMH, KEGG or MetaCyc, so a group may be only a fragment of its pathway.

1. ATP:D-xylulose 5-phosphotransferase (rxn01199_c0), EC 2.7.1.17
   ATP + D-Lyxulose <=> D-Xylulose5-phosphate + ADP  (cytosol)
   Genes: kb|g.26583.CDS.453

2. ATP:L-ribulose 5-phosphotransferase (rxn01763_c0), EC 2.7.1.16
   ATP + L-Ribulose <=> L-ribulose-5-phosphate + ADP  (cytosol)
   Genes: kb|g.26583.CDS.309

3. D-Galacturonate ketol-isomerase (rxn01457_c0), EC 5.3.1.12
   D-Galacturonate <=> D-Tagaturonate  (cytosol)
   Genes: kb|g.26583.CDS.104

4. ATP:D-ribulose 5-phosphotransferase (rxn01114_c0), EC 2.7.1.47
   ATP + D-Ribulose <=> D-Ribulose5-phosphate + ADP  (cytosol)
   Genes: kb|g.26583.CDS.309

5. D-Mannonate:NAD+ 5-oxidoreductase (rxn01775_c0), EC 1.1.1.57
   D-Mannonate + NAD <=> H+ + D-Fructuronate + NADH  (cytosol)
   Genes: kb|g.26583.CDS.708

6. D-Glucuronate ketol-isomerase (rxn01080_c0), EC 5.3.1.12
   Glucuronate <=> D-Fructuronate  (cytosol)
   Genes: kb|g.26583.CDS.104

7. L-Arabitol:NADP+ 1-oxidoreductase (rxn01291_c0), EC 1.1.1.21
   NADP + L-Lyxitol <=> H+ + L-Arabinose + NADPH  (cytosol)
   Genes: kb|g.26583.CDS.343 or kb|g.26583.CDS.250

8. UTP:alpha-D-glucose-1-phosphate uridylyltransferase (rxn00213_c0), EC 2.7.7.9
   Glucose-1-phosphate + UTP <=> UDP-glucose + PPi  (cytosol)
   Genes: kb|g.26583.CDS.1002

Genes: kb|g.26583.CDS.453, kb|g.26583.CDS.309, kb|g.26583.CDS.104, kb|g.26583.CDS.708, kb|g.26583.CDS.343, kb|g.26583.CDS.250, kb|g.26583.CDS.1002